One subsystem of bin31_IDBA_re-assembly_contigs.fa_assembly.RAST.mdl (vicru93/Community-scale-metabolic-modelling-in-AD), a genome-scale metabolic model of an organism or community that the file does not name: 4 reactions and 8 genes.
The model file names no subsystems; reactions are grouped by the subsystem or pathway that their identifiers have in BiGG, VMH, KEGG or MetaCyc, so a group may be only a fragment of its pathway.

1. ATP:D-fructose 6-phosphotransferase, EC 2.7.1.1, 2.7.1.4
   ATP + D-Fructose → ADP + H+ + D-fructose-6-phosphate  (cytosol)
   Genes: bin31_IDBA_re-assembly_contigs.fa_assembly.RAST.CDS.1381_mRNA and bin31_IDBA_re-assembly_contigs.fa_assembly.RAST.CDS.1381

2. D-mannose-6-phosphate aldose-ketose-isomerase, EC 5.3.1.8
   D-mannose-6-phosphate ⇌ D-fructose-6-phosphate  (cytosol)
   Genes: bin31_IDBA_re-assembly_contigs.fa_assembly.RAST.CDS.1773_mRNA and bin31_IDBA_re-assembly_contigs.fa_assembly.RAST.CDS.1773

3. Glycerone phosphate phosphohydrolase (alkaline optimum), EC 3.1.3.1, 3.1.3.2
   H2O + Glycerone-phosphate → Phosphate + Glycerone  (cytosol)
   Genes: bin31_IDBA_re-assembly_contigs.fa_assembly.RAST.CDS.1305_mRNA and bin31_IDBA_re-assembly_contigs.fa_assembly.RAST.CDS.1305

4. Amylomaltase (maltohexaose), EC 2.4.1.25
   Maltose + Maltohexaose ⇌ D-Glucose + Maltoheptaose  (cytosol)
   Genes: bin31_IDBA_re-assembly_contigs.fa_assembly.RAST.CDS.1486_mRNA and bin31_IDBA_re-assembly_contigs.fa_assembly.RAST.CDS.1486

Subsystem: Alternate Carbon Metabolism